# De Novo Triacylglycerol Biosynthesis TG(20:0/20:5(5Z,8Z,11Z,14Z,17Z)/20:2(11Z,14Z)) (SMP0033854, PW034756)

Organism: Homo sapiens
Category: Metabolite Pathway / Metabolic

## Summary
A triglyceride (TG, triacylglycerol, TAG, or triacylglyceride) is an ester derived from glycerol and three fatty acids. Triglycerides are the main constituents of body fat in humans and other animals, as well as vegetable fat. They are also present in the blood to enable the bidirectional transference of adipose fat and blood glucose from the liver, and are a major component of human skin oils. (Wikipedia) De novo biosynthesis of triglycerides is also known as the phosphatidic acid pathway, and it is mainly associated with the liver and adipose tissue. All membrane-localized enzymes are coloured dark green in the image. First, dihydroxyacetone phosphate (or glycerone phosphate) from glycolysis is used by the cytosolic enzyme glycerol-3-phosphate dehydrogenase [NAD(+)] to synthesize sn-glycerol 3-phosphate. Second, the mitochondrial outer membrane enzyme glycerol-3-phosphate acyltransferase esterifies an acyl-group to the sn-1 position of sn-glycerol 3-phosphate to form 1-acyl-sn-glycerol 3-phosphate (lysophosphatidic acid or LPA). The next three steps are localized to the endoplasmic reticulum membrane. The enzyme 1-acyl-sn-glycerol-3-phosphate acyltransferase converts LPA into phosphatidic acid (1,2-diacyl-sn-glycerol 3-phosphate) by esterifying an acyl-group to the sn-2 position of the glycerol backbone. Next, magnesium-dependent phosphatidate phosphatase catalyzes the conversion of phosphatidic acid into diacylglycerol. Last, the enzyme diacylglycerol O-acyltransferase synthesizes triacylglycerol from diacylglycerol and a fatty acyl-CoA.

## Proteins
Glycerol-3-phosphate acyltransferase 1, mitochondrial (GPAM, Q9HCL2); Glycerol-3-phosphate dehydrogenase [NAD(+)], cytoplasmic (GPD1, P21695); 1-acyl-sn-glycerol-3-phosphate acyltransferase alpha (AGPAT1, Q99943); Diacylglycerol O-acyltransferase 1 (DGAT1, O75907); Phosphatidate phosphatase LPIN1 (LPIN1, Q14693)

## Metabolites
Coenzyme A; DG(20:0/20:5(5Z,8Z,11Z,14Z,17Z)/0:0); Dihydroxyacetone phosphate; Eicosadienoyl-CoA; Eicosanoyl-CoA; Eicosapentaenoyl-CoA; Glycerol 3-phosphate; Hydrogen Ion; LPA(20:0/0:0); NAD; NADH; PA(20:0/20:5(5Z,8Z,11Z,14Z,17Z)); Phosphate; TG(20:0/20:5(5Z,8Z,11Z,14Z,17Z)/20:2(11Z,14Z)); Water

## Reactions
1. NADH + Dihydroxyacetone phosphate + Hydrogen Ion => NAD + Glycerol 3-phosphate; catalyst: Glycerol-3-phosphate dehydrogenase [NAD(+)], cytoplasmic (GPD1)
2. Eicosanoyl-CoA + Glycerol 3-phosphate => Coenzyme A + LPA(20:0/0:0); catalyst: Glycerol-3-phosphate acyltransferase 1, mitochondrial (GPAM)
3. LPA(20:0/0:0) + Eicosapentaenoyl-CoA => Coenzyme A + PA(20:0/20:5(5Z,8Z,11Z,14Z,17Z)); catalyst: 1-acyl-sn-glycerol-3-phosphate acyltransferase alpha (AGPAT1)
4. Water + PA(20:0/20:5(5Z,8Z,11Z,14Z,17Z)) => Phosphate + DG(20:0/20:5(5Z,8Z,11Z,14Z,17Z)/0:0); catalyst: Phosphatidate phosphatase LPIN1 (LPIN1)
5. Eicosadienoyl-CoA + DG(20:0/20:5(5Z,8Z,11Z,14Z,17Z)/0:0) => Coenzyme A + TG(20:0/20:5(5Z,8Z,11Z,14Z,17Z)/20:2(11Z,14Z)); catalyst: Diacylglycerol O-acyltransferase 1 (DGAT1)

## Linked pathways
Glycolysis via Dihydroxyacetone phosphate

## References
PMID 18238778, PMID 21873652, PMID 16214399, PMID 8944226, PMID 24549054, PMID 7772607, PMID 14702039, PMID 17974005